AGORA2 Yersinia enterocolitica subsp palearctica Y11: Bile acid metabolism
Organism: Yersinia enterocolitica subsp palearctica Y11
3 reactions and 2 genes.

1. Glycodeoxycholate hydrolysis by bile salt hydrolase (EC 3.5.1.24), periplasmatic (GDCABSHepp)
   Glycodeoxycholic Acid + H2O -> deoxycholic acid + Glycine + H+  (periplasm)

2. rxn03289 (HC01459OR)
   3alpha,7alpha,12alpha,24-Tetrahydroxy-5beta-cholestanoyl-CoA + NAD+ <-> 3alpha,7alpha,12alpha-trihydroxy-24-oxo-5beta-cholestan-26-oyl-CoA(4-) + H+ + NADH  (cytosol)
   Genes: fadB [Y11_RS16430] or fadJ [Y11_RS00700]

3. Taurodeoxycholate hydrolysis by bile salt hydrolase (EC 3.5.1.24), periplasmatic (TDCABSHepp)
   H2O + Taurodeoxycholic acid -> deoxycholic acid + Taurine  (periplasm)

Genes: fadB, fadJ